Sulfur cycle - Priestia megaterium QM B1551
KEGG pathway bmq01320
Organism: Priestia megaterium QM B1551 (Prokaryotes > Bacteria > Bacilli > Priestia)
The steps and any description are KEGG's general ones. This genome's genes are matched to them by orthology.
Class: Pathway map

Sulfur is one of the six most common chemical elements CHNOPS that constitute living organisms. This map shows a biogeochemical cycle of sulfur compounds and how different microorganisms are responsible for chemical transformations under different environments including atmospheric, hydrospheric and lithospheric environments. Details of chemical reactions and responsible enzymes are shown in map00920 for Sulfur metabolism. Here chemical transformations are represented by KEGG modules, including sulfur reduction from elemental sulfur to hydrogen sulfide by sulfur-reducing bacteria and archaea, sulfide oxidation from hydrogen sulfide to elemental sulfur by sulfur-oxidizing phototrophs, sulfur oxidataion from thiosulfate to sulfate by sulfur-oxidizing chemotrophs, dissimilatory sulfate reduction by sulfate-reducing bacteria and archaea, and assimilatory sulfate reduction by both prokaryotes and eukaryotes excluding animals.

## Assimilatory sulfate reduction, sulfate => H2S (module M00176, complete in this genome)
1) Sulfate => Adenylyl sulfate. ATP + Sulfate <=> Diphosphate + Adenylyl sulfate (R00529, EC 2.7.7.4). Catalysed by sulfate adenylyltransferase: sat (BMQ_4930).
2) Adenylyl sulfate => 3'-Phosphoadenylyl sulfate. ATP + Adenylyl sulfate <=> ADP + 3'-Phosphoadenylyl sulfate (R00509, EC 2.7.1.25). Catalysed by adenylylsulfate kinase: cysC (BMQ_4929).
3) 3'-Phosphoadenylyl sulfate => Sulfite. Thioredoxin + 3'-Phosphoadenylyl sulfate <=> Thioredoxin disulfide + Sulfite + Adenosine 3',5'-bisphosphate (R02021, EC 1.8.4.8). Catalysed by phosphoadenosine phosphosulfate reductase: cysH (BMQ_4932).
4) Sulfite => Hydrogen sulfide. Hydrogen sulfide + 3 NADP+ + 3 H2O <=> Sulfite + 3 NADPH + 3 H+ (R00858, EC 1.8.1.2). Catalysed by sulfite reductase (NADPH) flavoprotein alpha-component: BMQ_3097; sulfite reductase (NADPH) hemoprotein beta-component: cysI (BMQ_3096).

## Further reactions
Hydrogen sulfide => L-Cysteine. O-Acetyl-L-serine + Hydrogen sulfide <=> L-Cysteine + Acetate (R00897, EC 2.5.1.47). Catalysed by cysteine synthase: cysK (BMQ_0094), ytkP (BMQ_4840).

## Modules complete in this genome
Cysteine biosynthesis, serine => cysteine (M00021)
Assimilatory sulfate reduction, sulfate => H2S (M00176)
